output_pathwaytools_IAI1 (PaulineGHG/aucomana): L-threonine degradation I
Organism: an organism or community that the file does not name
5 reactions and 7 genes.

reaction | equation | compartment | EC | gene rule | PMID
PROPKIN-RXN: phosphoribosylglycinamide formyltransferase 2 | propanoate + ATP <=> propanoyl phosphate + ADP | cytosol | - | (ECIAI1_3264) or (ECIAI1_1922) or (ECIAI1_2371) | -
RXN-15122: catabolic threonine dehydratase, PLP-dependent | L-threonine => (2Z)-2-aminobut-2-enoate + H2O + H+ | cytosol | - | (ECIAI1_3261) or (ECIAI1_3266) or (ECIAI1_3959) | -
RXN-15121 | (2Z)-2-aminobut-2-enoate => 2-iminobutanoate | cytosol | - | - | -
RXN-15123 | 2-iminobutanoate + H2O + H+ => 2-oxobutanoate + ammonium | cytosol | - | - | -
KETOBUTFORMLY-RXN: pyruvate formate-lyase 4/2-ketobutyrate formate-lyase | 2-oxobutanoate + coenzyme A => propanoyl-CoA + formate | cytosol | - | ECIAI1_3263 | -

Genes: ECIAI1_3263, ECIAI1_3264, ECIAI1_1922, ECIAI1_2371, ECIAI1_3261, ECIAI1_3266, ECIAI1_3959